Pathway: Microbial metabolism in diverse environments - Alteromonas mediterranea 615 (part 2 of 2)
KEGG pathway amh01120
Organism: Alteromonas mediterranea 615 (Prokaryotes > Bacteria > other Gammaproteobacteria > Alteromonas)
Projected from a reference pathway through KEGG orthologs, so not all of it need apply to this organism.

Further reactions:
  Uroporphyrinogen III <=> Precorrin 2. 2 S-Adenosyl-L-methionine + Uroporphyrinogen III <=> 2 S-Adenosyl-L-homocysteine + Precorrin 2 (R03194, EC 2.1.1.107). Catalysed by uroporphyrin-III C-methyltransferase / precorrin-2 dehydrogenase / sirohydrochlorin ferrochelatase: I633_03170; uroporphyrin-III C-methyltransferase: I633_03360.
  Precorrin 2 <=> Sirohydrochlorin. Precorrin 2 + NAD+ <=> Sirohydrochlorin + NADH + H+ (R03947, EC 1.3.1.76). Catalysed by uroporphyrin-III C-methyltransferase / precorrin-2 dehydrogenase / sirohydrochlorin ferrochelatase: I633_03170.
  Isocitrate <=> Glyoxylate. Isocitrate <=> Succinate + Glyoxylate (R00479, EC 4.1.3.1). Catalysed by isocitrate/methylisocitrate lyase: I633_14455.
  Isocitrate <=> 2-Oxoglutarate. Isocitrate + NAD+ <=> 2-Oxoglutarate + CO2 + NADH + H+ (R00709, EC 1.1.1.41). Catalysed by isocitrate dehydrogenase (NAD+): I633_04860.
  3-Phospho-D-glycerate <=> 3-Phosphonooxypyruvate. 3-Phospho-D-glycerate + NAD+ <=> 3-Phosphonooxypyruvate + NADH + H+ (R01513, EC 1.1.1.95). Catalysed by D-3-phosphoglycerate dehydrogenase / 2-oxoglutarate reductase: I633_15415.
  Glycerone phosphate <=> Methylglyoxal. Glycerone phosphate <=> Methylglyoxal + Orthophosphate (R01016, EC 4.2.3.3). Catalysed by methylglyoxal synthase: mgsA (I633_02410).
  D-Ribose 5-phosphate <=> 5-Phospho-alpha-D-ribose 1-diphosphate. ATP + D-Ribose 5-phosphate <=> AMP + 5-Phospho-alpha-D-ribose 1-diphosphate (R01049, EC 2.7.6.1). Catalysed by ribose-phosphate pyrophosphokinase: I633_07750.
  Glutaconyl-1-CoA <=> Crotonoyl-CoA. Glutaconyl-1-CoA <=> Crotonoyl-CoA + CO2 (R03028, EC 1.3.8.6, 7.2.4.5). Catalysed by carboxybiotin decarboxylase: I633_05800.
  L-Serine <=> O-Acetyl-L-serine. L-Serine + Acetyl-CoA <=> O-Acetyl-L-serine + CoA (R00586, EC 2.3.1.30). Catalysed by serine O-acetyltransferase: I633_01130.
  Hydrogen sulfide + O-Acetyl-L-serine <=> Acetate + L-Cysteine. O-Acetyl-L-serine + Hydrogen sulfide <=> L-Cysteine + Acetate (R00897, EC 2.5.1.47). Catalysed by cysteine synthase: I633_06185, I633_11690.
  L-Serine <=> 5,10-Methylenetetrahydromethanopterin. L-Serine + 5,6,7,8-Tetrahydromethanopterin <=> 5,10-Methylenetetrahydromethanopterin + Glycine + H2O (R09099, EC 2.1.2.1). Catalysed by glycine hydroxymethyltransferase: glyA.
  2-Phospho-D-glycerate <=> 3-Phospho-D-glycerate (R01518, EC 5.4.2.11). Catalysed by 2,3-bisphosphoglycerate-dependent phosphoglycerate mutase: I633_01920.
  alpha-D-Glucose 6-phosphate <=> beta-D-Fructose 6-phosphate (R02740, EC 5.3.1.9). Catalysed by glucose-6-phosphate isomerase: pgi.
  Homogentisate <=> 4-Maleylacetoacetate. Homogentisate + Oxygen <=> 4-Maleylacetoacetate (R02519, EC 1.13.11.5). Catalysed by homogentisate 1,2-dioxygenase: I633_07985.
  4-Maleylacetoacetate <=> 4-Fumarylacetoacetate (R03181, EC 5.2.1.2). Catalysed by maleylacetoacetate isomerase: I633_05870.
  4-Hydroxybenzoate <=> Phenol. 4-Hydroxybenzoate <=> Phenol + CO2 (R01238, EC 4.1.1.61). Catalysed by flavin prenyltransferase: I633_01195.
  S-(Hydroxymethyl)glutathione <=> S-Formylglutathione. S-(Hydroxymethyl)glutathione + NAD+ <=> S-Formylglutathione + NADH + H+ (R06983, EC 1.1.1.284). Catalysed by S-(hydroxymethyl)glutathione dehydrogenase / alcohol dehydrogenase: I633_15960.
  S-Formylglutathione <=> Formate. S-Formylglutathione + H2O <=> Formate + Glutathione (R00527, EC 3.1.2.12). Catalysed by S-formylglutathione hydrolase: I633_17485.
  4-Cresol <=> 4-Hydroxybenzaldehyde. 4-Cresol + 4 Oxidized azurin + H2O <=> 4-Hydroxybenzaldehyde + 4 Reduced azurin + 4 H+ (R02675, EC 1.17.9.1). Catalysed by 4-cresol dehydrogenase (hydroxylating) flavoprotein subunit: I633_14495.
  2-Dehydro-3-deoxy-D-gluconate <=> (4S)-4,6-Dihydroxy-2,5-dioxohexanoate. 2-Dehydro-3-deoxy-D-gluconate + NAD+ <=> (4S)-4,6-Dihydroxy-2,5-dioxohexanoate + NADH + H+ (R01542, EC 1.1.1.127). Catalysed by 2-dehydro-3-deoxy-D-gluconate 5-dehydrogenase: I633_12680.
  L-Aspartate 4-semialdehyde <=> (2S,4S)-4-Hydroxy-2,3,4,5-tetrahydrodipicolinate. L-Aspartate 4-semialdehyde + Pyruvate <=> (2S,4S)-4-Hydroxy-2,3,4,5-tetrahydrodipicolinate + H2O (R10147, EC 4.3.3.7). Catalysed by 4-hydroxy-tetrahydrodipicolinate synthase: I633_11530.
  3-Hydroxypimeloyl-CoA <=> 3-Oxopimeloyl-CoA. 3-Hydroxypimeloyl-CoA + NAD+ <=> 3-Oxopimeloyl-CoA + NADH + H+ (R05305, EC 1.1.1.35). Catalysed by 3-hydroxyacyl-CoA dehydrogenase / enoyl-CoA hydratase / 3-hydroxybutyryl-CoA epimerase / enoyl-CoA isomerase: fadB; 3-hydroxyacyl-CoA dehydrogenase: I633_09075.
  3-Oxopimeloyl-CoA <=> Glutaryl-CoA. 3-Oxopimeloyl-CoA + CoA <=> Glutaryl-CoA + Acetyl-CoA (R05586, EC 2.3.1.16). Catalysed by acetyl-CoA acyltransferase: fadI.
  Xanthine <=> Urate. Xanthine + NAD+ + H2O <=> Urate + NADH + H+ (R02103, EC 1.17.1.4). Catalysed by xanthine dehydrogenase YagR molybdenum-binding subunit: I633_14990; xanthine dehydrogenase YagS FAD-binding subunit: I633_14985; xanthine dehydrogenase small subunit: I633_08120; xanthine dehydrogenase large subunit: I633_08115; xanthine dehydrogenase YagT iron-sulfur-binding subunit: I633_14980.
  5-Hydroxyisourate <=> 5-Hydroxy-2-oxo-4-ureido-2,5-dihydro-1H-imidazole-5-carboxylate. 5-Hydroxyisourate + H2O <=> 5-Hydroxy-2-oxo-4-ureido-2,5-dihydro-1H-imidazole-5-carboxylate (R06601, EC 3.5.2.17). Catalysed by 5-hydroxyisourate hydrolase: I633_08095.
  (S)-Allantoin <=> Allantoate. (S)-Allantoin + H2O <=> Allantoate (R02425, EC 3.5.2.5). Catalysed by allantoinase: I633_08130.
  Ammonia <=> L-Glutamine. ATP + L-Glutamate + Ammonia <=> ADP + Orthophosphate + L-Glutamine (R00253, EC 6.3.1.2). Catalysed by glutamine synthetase: I633_16470.
  Allantoate <=> (S)-Ureidoglycine. Allantoate + H2O <=> (S)-Ureidoglycine + Ammonia + CO2 (R02423, EC 3.5.3.9). Catalysed by allantoate deiminase: I633_08205.
  Acrylic acid <=> Acrylamide. Acrylic acid + Ammonia <=> Acrylamide + H2O (R05551, EC 3.5.1.4). Catalysed by amidase: I633_08235.
  3'-Phosphoadenylyl sulfate <=> Adenylyl sulfate. 3'-Phosphoadenylyl sulfate + H2O <=> Adenylyl sulfate + Orthophosphate (R00508, EC 3.1.3.7). Catalysed by 3'(2'), 5'-bisphosphate nucleotidase: I633_06540, I633_20640.
  Hydrogen sulfide <=> Polysulfide. n Hydrogen sulfide + n Quinone <=> Polysulfide + n Hydroquinone (R10152, EC 1.8.5.4). Catalysed by sulfide:quinone oxidoreductase: I633_00470.
  Thiosulfate <=> Sulfite. Thiosulfate + Cyanide ion <=> Sulfite + Thiocyanate (R01931, EC 2.8.1.1). Catalysed by thiosulfate/3-mercaptopyruvate sulfurtransferase: I633_11255; thiosulfate sulfurtransferase: I633_00365; thiosulfate sulfurtransferase: I633_16265.
  Parapyruvate <=> Pyruvate. Parapyruvate <=> 2 Pyruvate (R00008, EC 4.1.3.17). Catalysed by 4-hydroxy-4-methyl-2-oxoglutarate aldolase: I633_19155.
  D-Glucose 1-phosphate <=> UDP-glucose. UTP + D-Glucose 1-phosphate <=> Diphosphate + UDP-glucose (R00289, EC 2.7.7.9). Catalysed by UTP--glucose-1-phosphate uridylyltransferase: I633_04850.
  UDP-glucose <=> UDP-glucuronate. UDP-glucose + H2O + 2 NAD+ <=> UDP-glucuronate + 2 NADH + 2 H+ (R00286, EC 1.1.1.22). Catalysed by UDPglucose 6-dehydrogenase: I633_18150.
  4-Carboxy-4-hydroxy-2-oxoadipate <=> Pyruvate + Oxaloacetate. 4-Carboxy-4-hydroxy-2-oxoadipate <=> Oxaloacetate + Pyruvate (R00350, EC 4.1.3.17). Catalysed by 4-hydroxy-4-methyl-2-oxoglutarate aldolase: I633_19155.
  (R)-Lactate <=> Pyruvate. (R)-Lactate + NAD+ <=> Pyruvate + NADH + H+ (R00704, EC 1.1.1.28). Catalysed by D-lactate dehydrogenase (quinone): I633_13635, I633_17130; D-lactate dehydrogenase: I633_10460.
  Ethanol <=> Acetaldehyde. Ethanol + NADP+ <=> Acetaldehyde + NADPH + H+ (R00746, EC 1.1.1.2). Catalysed by alcohol/geraniol dehydrogenase (NADP+): I633_07735.
  Ethanol <=> Acetaldehyde. Ethanol + NAD+ <=> Acetaldehyde + NADH + H+ (R00754, EC 1.1.1.1). Catalysed by S-(hydroxymethyl)glutathione dehydrogenase / alcohol dehydrogenase: I633_15960.
  D-Fructose 1-phosphate <=> Glycerone phosphate. D-Fructose 1-phosphate <=> Glycerone phosphate + D-Glyceraldehyde (R02568, EC 4.1.2.13). Catalysed by fructose-bisphosphate aldolase, class I: I633_04200.
  alpha-D-Glucose <=> beta-D-Glucose (R01602, EC 5.1.3.3). Catalysed by aldose 1-epimerase: I633_20805.
  beta-D-Glucose <=> beta-D-Glucose 6-phosphate. ATP + beta-D-Glucose <=> ADP + beta-D-Glucose 6-phosphate (R01600, EC 2.7.1.2). Catalysed by glucokinase: I633_12575.
  alpha-D-Glucose <=> alpha-D-Glucose 6-phosphate. ATP + alpha-D-Glucose <=> ADP + alpha-D-Glucose 6-phosphate (R01786, EC 2.7.1.2). Catalysed by glucokinase: I633_12575.
  D-Glucose 1-phosphate <=> alpha-D-Glucose 6-phosphate (R00959, EC 5.4.2.2). Catalysed by phosphoglucomutase: I633_07885.
  Butanoyl-CoA <=> Crotonoyl-CoA. Butanoyl-CoA + NAD+ <=> Crotonoyl-CoA + NADH + H+ (R01171, EC 1.3.1.44). Catalysed by enoyl-[acyl-carrier protein] reductase / trans-2-enoyl-CoA reductase (NAD+): I633_17865.
  D-Glucuronate <=> D-Fructuronate (R01482, EC 5.3.1.12). Catalysed by glucuronate isomerase: I633_12715.
  Pyridoxamine <=> Pyridoxal. Pyridoxamine + H2O + Oxygen <=> Pyridoxal + Ammonia + Hydrogen peroxide (R01710, EC 1.4.3.5). Catalysed by pyridoxamine 5'-phosphate oxidase: I633_09030, I633_13825.
  Pyridoxine <=> Pyridoxal. Pyridoxine + Oxygen <=> Pyridoxal + Hydrogen peroxide (R01711, EC 1.4.3.5). Catalysed by pyridoxamine 5'-phosphate oxidase: I633_09030, I633_13825.
  L-Homoserine <=> O-Phospho-L-homoserine. ATP + L-Homoserine <=> ADP + O-Phospho-L-homoserine (R01771, EC 2.7.1.39). Catalysed by homoserine kinase: I633_15930.
  O-Phospho-L-homoserine <=> L-Threonine. O-Phospho-L-homoserine + H2O <=> L-Threonine + Orthophosphate (R01466, EC 4.2.3.1). Catalysed by threonine synthase: I633_15925.
  L-Homoserine <=> O-Succinyl-L-homoserine. Succinyl-CoA + L-Homoserine <=> CoA + O-Succinyl-L-homoserine (R01777, EC 2.3.1.46). Catalysed by homoserine O-acetyltransferase/O-succinyltransferase: I633_07490; homoserine O-succinyltransferase/O-acetyltransferase: I633_05700.
  (4R,7R)-4-Isopropenyl-7-methyl-2-oxo-oxepanone <=> (3R)-6-Hydroxy-3-isopropenyl-heptanoate. (4R,7R)-4-Isopropenyl-7-methyl-2-oxo-oxepanone + H2O <=> (3R)-6-Hydroxy-3-isopropenyl-heptanoate (R06390, EC 3.1.1.83). Catalysed by epsilon-lactone hydrolase: I633_19055.
  epsilon-Caprolactone <=> 6-Hydroxyhexanoic acid. epsilon-Caprolactone + H2O <=> 6-Hydroxyhexanoic acid (R03751, EC 3.1.1.83). Catalysed by epsilon-lactone hydrolase: I633_19055.
  N-Succinyl-LL-2,6-diaminoheptanedioate <=> LL-2,6-Diaminoheptanedioate. N-Succinyl-LL-2,6-diaminoheptanedioate + H2O <=> Succinate + LL-2,6-Diaminoheptanedioate (R02734, EC 3.5.1.18). Catalysed by succinyl-diaminopimelate desuccinylase: I633_07950, I633_14080.
  LL-2,6-Diaminoheptanedioate <=> meso-2,6-Diaminoheptanedioate (R02735, EC 5.1.1.7). Catalysed by diaminopimelate epimerase: dapF (I633_01155).
  meso-2,6-Diaminoheptanedioate <=> L-Lysine. meso-2,6-Diaminoheptanedioate <=> L-Lysine + CO2 (R00451, EC 4.1.1.20). Catalysed by diaminopimelate decarboxylase: I633_01160.
  2-Carboxy-2,5-dihydro-5-oxofuran-2-acetate <=> 2-Oxo-2,3-dihydrofuran-5-acetate. 2-Carboxy-2,5-dihydro-5-oxofuran-2-acetate <=> 2-Oxo-2,3-dihydrofuran-5-acetate + CO2 (R03470, EC 4.1.1.44). Catalysed by 4-carboxymuconolactone decarboxylase: I633_12050.
  Geraniol <=> Geranial. Geraniol + NADP+ <=> Geranial + NADPH + H+ (R03581, EC 1.1.1.183). Catalysed by alcohol/geraniol dehydrogenase (NADP+): I633_07735.
  3-(4-Methylpent-3-en-1-yl)pent-2-enedioyl-CoA <=> 3-Hydroxy-3-(4-methylpent-3-en-1-yl)glutaryl-CoA. 3-Hydroxy-3-(4-methylpent-3-en-1-yl)glutaryl-CoA <=> 3-(4-Methylpent-3-en-1-yl)pent-2-enedioyl-CoA + H2O (R03493, EC 4.2.1.57). Catalysed by isohexenylglutaconyl-CoA hydratase: I633_00605.
  3-Hydroxy-3-(4-methylpent-3-en-1-yl)glutaryl-CoA <=> 7-Methyl-3-oxo-6-octenoyl-CoA. 3-Hydroxy-3-(4-methylpent-3-en-1-yl)glutaryl-CoA <=> 7-Methyl-3-oxo-6-octenoyl-CoA + Acetate (R08090, EC 4.1.3.4). Catalysed by hydroxymethylglutaryl-CoA lyase: I633_08660.
  7-Methyl-3-oxo-6-octenoyl-CoA <=> 5-Methylhex-4-enoyl-CoA + Acetyl-CoA. 7-Methyl-3-oxo-6-octenoyl-CoA + CoA <=> 5-Methylhex-4-enoyl-CoA + Acetyl-CoA (R08091, EC 2.3.1.16). Catalysed by acetyl-CoA acyltransferase: fadI.
  (2E)-5-Methylhexa-2,4-dienoyl-CoA <=> 3-Hydroxy-5-methylhex-4-enoyl-CoA. (2E)-5-Methylhexa-2,4-dienoyl-CoA + H2O <=> 3-Hydroxy-5-methylhex-4-enoyl-CoA (R08093, EC 4.2.1.17). Catalysed by 3-hydroxyacyl-CoA dehydrogenase / enoyl-CoA hydratase / 3-hydroxybutyryl-CoA epimerase / enoyl-CoA isomerase: fadB.
  3-Hydroxy-5-methylhex-4-enoyl-CoA <=> 5-Methyl-3-oxo-4-hexenoyl-CoA. 3-Hydroxy-5-methylhex-4-enoyl-CoA + NAD+ <=> 5-Methyl-3-oxo-4-hexenoyl-CoA + NADH + H+ (R08094, EC 1.1.1.35). Catalysed by 3-hydroxyacyl-CoA dehydrogenase / enoyl-CoA hydratase / 3-hydroxybutyryl-CoA epimerase / enoyl-CoA isomerase: fadB.
  5-Methyl-3-oxo-4-hexenoyl-CoA <=> 3-Methylcrotonyl-CoA. 5-Methyl-3-oxo-4-hexenoyl-CoA + CoA <=> 3-Methylcrotonyl-CoA + Acetyl-CoA (R08095, EC 2.3.1.16). Catalysed by acetyl-CoA acyltransferase: fadI.
  O-Phospho-L-serine <=> 3-Phosphonooxypyruvate. O-Phospho-L-serine + 2-Oxoglutarate <=> 3-Phosphonooxypyruvate + L-Glutamate (R04173, EC 2.6.1.52). Catalysed by phosphoserine aminotransferase: I633_11450.
  2,3,4,5-Tetrahydrodipicolinate <=> (2S,4S)-4-Hydroxy-2,3,4,5-tetrahydrodipicolinate. 2,3,4,5-Tetrahydrodipicolinate + NAD+ + H2O <=> (2S,4S)-4-Hydroxy-2,3,4,5-tetrahydrodipicolinate + NADH + H+ (R04198, EC 1.17.1.8). Catalysed by 4-hydroxy-tetrahydrodipicolinate reductase: I633_07555.
  2,3,4,5-Tetrahydrodipicolinate <=> (2S,4S)-4-Hydroxy-2,3,4,5-tetrahydrodipicolinate. 2,3,4,5-Tetrahydrodipicolinate + NADP+ + H2O <=> (2S,4S)-4-Hydroxy-2,3,4,5-tetrahydrodipicolinate + NADPH + H+ (R04199, EC 1.17.1.8). Catalysed by 4-hydroxy-tetrahydrodipicolinate reductase: I633_07555.
  2,3,4,5-Tetrahydrodipicolinate <=> N-Succinyl-2-L-amino-6-oxoheptanedioate. Succinyl-CoA + 2,3,4,5-Tetrahydrodipicolinate + H2O <=> CoA + N-Succinyl-2-L-amino-6-oxoheptanedioate (R04365, EC 2.3.1.117). Catalysed by 2,3,4,5-tetrahydropyridine-2,6-dicarboxylate N-succinyltransferase: dapD (I633_05095).
  N-Succinyl-LL-2,6-diaminoheptanedioate <=> N-Succinyl-2-L-amino-6-oxoheptanedioate. N-Succinyl-LL-2,6-diaminoheptanedioate + 2-Oxoglutarate <=> N-Succinyl-2-L-amino-6-oxoheptanedioate + L-Glutamate (R04475, EC 2.6.1.17). Catalysed by acetylornithine/N-succinyldiaminopimelate aminotransferase: argD (I633_02235).
  Ethanol <=> Acetaldehyde. Ethanol + 2 Ferricytochrome c <=> 2 Ferrocytochrome c + Acetaldehyde + 2 H+ (R05198, EC 1.1.2.8). Catalysed by alcohol dehydrogenase (cytochrome c): I633_16975.
  1,2-Dichloroethane <=> 2-Chloroethanol. 1,2-Dichloroethane + H2O <=> 2-Chloroethanol + Hydrochloric acid (R05284, EC 3.8.1.5). Catalysed by haloalkane dehalogenase: I633_09070.
  2-Chloroethanol <=> Chloroacetaldehyde. 2-Chloroethanol + 2 Ferricytochrome c <=> Chloroacetaldehyde + 2 Ferrocytochrome c + 2 H+ (R05285, EC 1.1.2.8). Catalysed by alcohol dehydrogenase (cytochrome c): I633_16975.
  Chloroacetaldehyde <=> Chloroacetic acid. Chloroacetaldehyde + NAD+ + H2O <=> Chloroacetic acid + NADH + H+ (R05286, EC 1.2.1.3). Catalysed by aldehyde dehydrogenase (NAD+): I633_02675.
  Chloroacetic acid <=> Glycolate. Chloroacetic acid + H2O <=> Glycolate + Hydrochloric acid (R05287, EC 3.8.1.2). Catalysed by 2-haloacid dehalogenase: I633_01805, I633_08925.
  trans-1,3-Dichloropropene <=> trans-3-Chloro-2-propene-1-ol. trans-1,3-Dichloropropene + H2O <=> trans-3-Chloro-2-propene-1-ol + Hydrochloric acid (R05367, EC 3.8.1.5). Catalysed by haloalkane dehalogenase: I633_09070.
  trans-3-Chloro-2-propene-1-ol <=> trans-3-Chloroallyl aldehyde. trans-3-Chloro-2-propene-1-ol + NAD+ <=> trans-3-Chloroallyl aldehyde + NADH + H+ (R05233, EC 1.1.1.1). Catalysed by S-(hydroxymethyl)glutathione dehydrogenase / alcohol dehydrogenase: I633_15960.
  trans-3-Chloroallyl aldehyde <=> trans-3-Chloroacrylic acid. trans-3-Chloroallyl aldehyde + H2O <=> trans-3-Chloroacrylic acid + 2 H+ (R05237, EC 1.2.1.3). Catalysed by aldehyde dehydrogenase (NAD+): I633_02675.
  cis-1,3-Dichloropropene <=> cis-3-Chloro-2-propene-1-ol. cis-1,3-Dichloropropene + H2O <=> cis-3-Chloro-2-propene-1-ol + Hydrochloric acid (R05368, EC 3.8.1.5). Catalysed by haloalkane dehalogenase: I633_09070.
  cis-3-Chloro-2-propene-1-ol <=> cis-3-Chloroallyl aldehyde. cis-3-Chloro-2-propene-1-ol + NAD+ <=> cis-3-Chloroallyl aldehyde + NADH + H+ (R05234, EC 1.1.1.1). Catalysed by S-(hydroxymethyl)glutathione dehydrogenase / alcohol dehydrogenase: I633_15960.
  cis-3-Chloroallyl aldehyde <=> cis-3-Chloroacrylic acid. cis-3-Chloroallyl aldehyde + H2O <=> cis-3-Chloroacrylic acid + 2 H+ (R05238, EC 1.2.1.3). Catalysed by aldehyde dehydrogenase (NAD+): I633_02675.
  1,3,4,6-Tetrachloro-1,4-cyclohexadiene <=> 2,4,5-Trichloro-2,5-cyclohexadiene-1-ol. 1,3,4,6-Tetrachloro-1,4-cyclohexadiene + H2O <=> 2,4,5-Trichloro-2,5-cyclohexadiene-1-ol + Hydrochloric acid (R05369, EC 3.8.1.5). Catalysed by haloalkane dehalogenase: I633_09070.
  2,4,5-Trichloro-2,5-cyclohexadiene-1-ol <=> 2,5-Dichloro-2,5-cyclohexadiene-1,4-diol. 2,4,5-Trichloro-2,5-cyclohexadiene-1-ol + H2O <=> 2,5-Dichloro-2,5-cyclohexadiene-1,4-diol + Hydrochloric acid (R05370, EC 3.8.1.5). Catalysed by haloalkane dehalogenase: I633_09070.
  Benzoylacetyl-CoA <=> Benzoyl-CoA. Benzoylacetyl-CoA + CoA <=> Benzoyl-CoA + Acetyl-CoA (R05506, EC 2.3.1.16). Catalysed by acetyl-CoA acyltransferase: fadI.
  (4S,7R)-4-Isopropenyl-7-methyl-2-oxo-oxepanone <=> (3S)-6-Hydroxy-3-isopropenyl-heptanoate. (4S,7R)-4-Isopropenyl-7-methyl-2-oxo-oxepanone + H2O <=> (3S)-6-Hydroxy-3-isopropenyl-heptanoate (R06392, EC 3.1.1.83). Catalysed by epsilon-lactone hydrolase: I633_19055.
  1-Hydroxymethylnaphthalene <=> 1-Naphthaldehyde. 1-Hydroxymethylnaphthalene + NAD+ <=> 1-Naphthaldehyde + NADH + H+ (R06917, EC 1.1.1.1). Catalysed by S-(hydroxymethyl)glutathione dehydrogenase / alcohol dehydrogenase: I633_15960.
  (2-Naphthyl)methanol <=> 2-Naphthaldehyde. (2-Naphthyl)methanol + NAD+ <=> 2-Naphthaldehyde + NADH + H+ (R06927, EC 1.1.1.1). Catalysed by S-(hydroxymethyl)glutathione dehydrogenase / alcohol dehydrogenase: I633_15960.
  2-Phenylacetamide <=> Phenylacetic acid. 2-Phenylacetamide + H2O <=> Phenylacetic acid + Ammonia (R02540, EC 3.5.1.4). Catalysed by amidase: I633_08235.
  beta-1,2,3,4,5,6-Hexachlorocyclohexane <=> beta-2,3,4,5,6-Pentachlorocyclohexanol. beta-1,2,3,4,5,6-Hexachlorocyclohexane + H2O <=> beta-2,3,4,5,6-Pentachlorocyclohexanol + Hydrochloric acid (R07669, EC 3.8.1.5). Catalysed by haloalkane dehalogenase: I633_09070.
  beta-2,3,4,5,6-Pentachlorocyclohexanol <=> beta-2,3,5,6-Tetrachloro-1,4-cyclohexanediol. beta-2,3,4,5,6-Pentachlorocyclohexanol + H2O <=> beta-2,3,5,6-Tetrachloro-1,4-cyclohexanediol + Hydrochloric acid (R07670, EC 3.8.1.5). Catalysed by haloalkane dehalogenase: I633_09070.
  Thiobenzamide <=> Thiobenzamide S-oxide. Thiobenzamide + Oxygen + NADPH + H+ <=> Thiobenzamide S-oxide + NADP+ + H2O (R07836, EC 1.14.13.-). Catalysed by monooxygenase: I633_14295.
  Thiobenzamide S-oxide <=> Thiobenzamide S,S-dioxide. Thiobenzamide S-oxide + NADPH + H+ + Oxygen <=> Thiobenzamide S,S-dioxide + NADP+ + H2O (R07837, EC 1.14.13.-). Catalysed by monooxygenase: I633_14295.
  Benzamide <=> Benzoate. Benzamide + H2O <=> Benzoate + Ammonia (R05590, EC 3.5.1.4). Catalysed by amidase: I633_08235.
  Trinitrotoluene <=> 4-Hydroxylamino-2,6-dinitrotoluene. Trinitrotoluene + 2 NADPH + 2 H+ <=> 4-Hydroxylamino-2,6-dinitrotoluene + 2 NADP+ + H2O (R08014, EC 1.-.-.-). Catalysed by N-ethylmaleimide reductase: I633_16330.
  2,4-Diamino-6-nitrotoluene <=> 2,4-Diamino-6-hydroxylaminotoluene (R08034, EC 1.12.99.6). Catalysed by hydrogenase large subunit: I633_04955; hydrogenase small subunit: I633_04950; uptake hydrogenase small subunit: I633_04925; uptake hydrogenase large subunit: I633_04930.
  Trinitrotoluene <=> 4-Hydroxylamino-2,6-dinitrotoluene. Trinitrotoluene + 2 NADH + 2 H+ <=> 4-Hydroxylamino-2,6-dinitrotoluene + 2 NAD+ + H2O (R08017, EC 1.-.-.-). Catalysed by N-ethylmaleimide reductase: I633_16330.
  Trinitrotoluene <=> 2-Hydroxylamino-4,6-dinitrotoluene. Trinitrotoluene + 2 NADH + 2 H+ <=> 2-Hydroxylamino-4,6-dinitrotoluene + 2 NAD+ + H2O (R08042, EC 1.-.-.-). Catalysed by N-ethylmaleimide reductase: I633_16330.
  Nerol <=> cis-Citral. Nerol + NADP+ <=> cis-Citral + NADPH + H+ (R08083, EC 1.1.1.183). Catalysed by alcohol/geraniol dehydrogenase (NADP+): I633_07735.
  Links (R)-(+)-Citronellal and Citronellate. (R)-(+)-Citronellal + NAD+ + H2O <=> Citronellate + NADH + H+ (R08087, EC 1.2.1.-). Catalysed by citronellol/citronellal dehydrogenase: I633_00580.
  Links (S)-(-)-Citronellal and Citronellate. (S)-(-)-Citronellal + NAD+ + H2O <=> Citronellate + NADH + H+ (R08096, EC 1.2.1.-). Catalysed by citronellol/citronellal dehydrogenase: I633_00580.
  Links beta-Citronellol and (R)-(+)-Citronellal. beta-Citronellol + NAD+ <=> (R)-(+)-Citronellal + NADH + H+ (R10125, EC 1.1.1.-). Catalysed by citronellol/citronellal dehydrogenase: I633_00580.
  Links (-)-Citronellol and (S)-(-)-Citronellal. (-)-Citronellol + NAD+ <=> (S)-(-)-Citronellal + NADH + H+ (R10126, EC 1.1.1.-). Catalysed by citronellol/citronellal dehydrogenase: I633_00580.
  2,4-Dimethylphenol <=> 4-Hydroxy-3-methylbenzaldehyde. 2,4-Dimethylphenol + 4 Oxidized azurin + H2O <=> 4-Hydroxy-3-methylbenzaldehyde + 4 Reduced azurin + 4 H+ (R11194, EC 1.17.9.1). Catalysed by 4-cresol dehydrogenase (hydroxylating) flavoprotein subunit: I633_14495.
  3,24-Dioxocholest-4-en-26-oyl-CoA <=> 3-Oxochol-4-en-24-oyl-CoA. 3,24-Dioxocholest-4-en-26-oyl-CoA + CoA <=> 3-Oxochol-4-en-24-oyl-CoA + Propanoyl-CoA (R13467, EC 2.3.1.16). Catalysed by acetyl-CoA acyltransferase: fadI.
  3,22-Dioxochol-4-en-24-oyl-CoA <=> 3-Oxopregnene-20-carboxyl-CoA. 3,22-Dioxochol-4-en-24-oyl-CoA + CoA <=> 3-Oxopregnene-20-carboxyl-CoA + Acetyl-CoA (R13471, EC 2.3.1.16). Catalysed by acetyl-CoA acyltransferase: fadI.
  3-[(3aS,4S,5R,7aS)-5-Hydroxy-7a-methyl-1-oxooctahydro-1H-inden-4-yl]-3-oxopropanoyl-CoA <=> (3aS,4S,5R,7aS)-5-Hydroxy-7a-methyl-1-oxooctahydro-1H-indene-4-carboxyl-CoA + Acetyl-CoA. 3-[(3aS,4S,5R,7aS)-5-Hydroxy-7a-methyl-1-oxooctahydro-1H-inden-4-yl]-3-oxopropanoyl-CoA + CoA <=> (3aS,4S,5R,7aS)-5-Hydroxy-7a-methyl-1-oxooctahydro-1H-indene-4-carboxyl-CoA + Acetyl-CoA (R13479, EC 2.3.1.16). Catalysed by acetyl-CoA acyltransferase: fadI.
  9-Carboxy-6-methyl-3,7-dioxononanoyl-CoA <=> 7-Carboxy-4-methyl-5-oxoheptanoyl-CoA. 9-Carboxy-6-methyl-3,7-dioxononanoyl-CoA + CoA <=> 7-Carboxy-4-methyl-5-oxoheptanoyl-CoA + Acetyl-CoA (R13483, EC 2.3.1.16). Catalysed by acetyl-CoA acyltransferase: fadI.

Other genes on the map:
  I633_12685: 5-keto-4-deoxyuronate isomerase [K01815; EC 5.3.1.17]

Modules complete in this genome:
  Pentose phosphate pathway (Pentose phosphate cycle) (M00004)
  Pentose phosphate pathway, oxidative phase, glucose-6P => ribulose-5P (M00006)
  Pentose phosphate pathway, non-oxidative phase, fructose-6P => ribose-5P (M00007)
  Entner-Doudoroff pathway, glucose-6P => glyceraldehyde-3P + pyruvate (M00008)
  Assimilatory sulfate reduction, sulfate => H2S (M00176)
  Dissimilatory nitrate reduction, nitrate => ammonia (M00530)
  CAM (Crassulacean acid metabolism), dark (M00168)
